Nitrogen metabolism in Clostridium perfringens (metagenomic species pangenome msp_0792)
Subsystem of Gut microbiome atlas model msp_0792, a genome-scale metabolic model of Clostridium perfringens (metagenomic species pangenome msp_0792). It holds 10 reactions.
The model file names no subsystems; reactions are grouped by the subsystem or pathway that their identifiers have in BiGG, VMH, KEGG or MetaCyc, so a group may be only a fragment of its pathway.

1. Carbonic acid hydro-lyase (rxn00102), EC 4.2.1.1
   H+ + H2CO3 <=> H2O + CO2  (cytosol)

2. Ammonia:(acceptor) oxidoreductase (rxn00109), EC 1.7.1.10, 1.7.99.1
   NADH + 2 H+ + Hydroxylamine => H2O + NAD + NH3  (cytosol)

3. Nitrile aminohydrolase (rxn00388), EC 3.5.5.1, 3.5.5.2, 3.5.5.5, 3.5.5.7
   2 H2O + R-CN <=> NH3 + Carboxylic acid  (cytosol)

4. ATP:carbamate phosphotransferase (rxn01016), EC 2.7.2.2
   ADP + Carbamoylphosphate => ATP + H+ + Carbamate  (cytosol)

5. ammonium-hydroxide:NADP+ oxidoreductase (rxn14028), EC 1.7.1.4
   H2O + 3 NAD + NH4OH => 3 NADH + 3 H+ + Nitrite  (cytosol)

6. ammonium-hydroxide:NADP+ oxidoreductase (rxn00568), EC 1.7.1.4
   3 NADH + 5 H+ + Nitrite => 2 H2O + 3 NAD + NH3  (cytosol)

7. ammonium-hydroxide:NAD(P)+ oxidoreductase (rxn00569), EC 1.7.1.4
   3 NADPH + 5 H+ + Nitrite => 2 H2O + 3 NADP + NH3  (cytosol)

8. Ammonia:ferredoxin oxidoreductase (rxn05893), EC 1.7.7.1
   8 H+ + Nitrite + 6 Reducedferredoxin => 2 H2O + NH3 + 6 Oxidizedferredoxin  (cytosol)

9. ethylnitronate:oxygen 2-oxidoreductase (nitrite-forming) (rxn14250), EC 1.13.12.16
   O2 + FMNH2 + Ethylnitronate => H2O + FMN + Acetaldehyde + Nitrite  (cytosol)

10. ammonium-hydroxide:NAD(P)+ oxidoreductase (rxn14395), EC 1.7.1.4
   H2O + 3 NADP + NH4OH => 3 NADPH + 3 H+ + Nitrite  (cytosol)